Path2Models BMID000000142479: Starch and sucrose metabolism
Organism: Escherichia coli NA114
34 reactions and 51 genes.
The model assigns no subsystems; reactions are grouped by the KEGG pathway of their KEGG reaction, so a group may be only a fragment of its pathway. Arrows are two-way because the pipeline did not curate directions.

reaction | equation | compartment | EC | gene rule | PMID
MNXR35757_i: alpha-D-Glucose 6-phosphate ketol-isomerase | beta-D-fructofuranose 6-phosphate(2-) ⇌ alpha-D-glucose 6-phosphate(2-) | intracellular | 5.3.1.9 | ECNA114_4181 or MetaCyc_GI9U_4287_MONOMER | -
MNXR34277_i: alpha-D-Glucose 1-phosphate 1,6-phosphomutase | alpha-D-glucose 6-phosphate(2-) ⇌ alpha-D-glucose 1-phosphate(2-) | intracellular | 5.4.2.10, 5.4.2.2, 5.4.2.5, 5.4.2.6, 5.4.2.8 | ECNA114_0627 or MetaCyc_GI9U_641_MONOMER | -
MNXR37123_i: UTP:alpha-D-glucose-1-phosphate uridylyltransferase | H(+) + diphosphate(3-) + UDP-D-glucose(2-) ⇌ H(+) + UTP (3-) + alpha-D-glucose 1-phosphate(2-) | intracellular | 2.7.7.9 | ECNA114_1406 or ECNA114_2140 or MetaCyc_GI9U_1430_MONOMER or MetaCyc_GI9U_2180_MONOMER | -
MNXR39729_i: UDP-glucose glucophosphohydrolase | H2O + UDP-D-glucose(2-) ⇌ 2 H(+) + UMP(2-) + alpha-D-glucose 1-phosphate(2-) | intracellular | 3.6.1.45, 3.6.1.8, 3.6.1.9 | ECNA114_2818 | -
MNXR33815_i: ATP:alpha-D-glucose-1-phosphate adenylyltransferase | H(+) + ATP + alpha-D-glucose 1-phosphate(2-) ⇌ diphosphate(3-) + ADP-D-glucose | intracellular | 2.7.7.27 | ECNA114_3540 or MetaCyc_GI9U_3625_MONOMER | -
MNXR59368_i: ADP-glucose:1,4-alpha-D-glucan 4-alpha-D-glucosyltransferase | linear maltodextrin + ADP ⇌ ADP-D-glucose + linear maltodextrin | intracellular | 2.4.1.21 | ECNA114_3539 | -
MNXR59322_i: 1,4-alpha-D-Glucan:1,4-alpha-D-glucan 6-alpha-D-(1,4-alpha-D-glucano)-transferase | linear maltodextrin ⇌ starch | intracellular | 2.4.1.18 | ECNA114_3542 | -
MNXR14946_i: 1,4-alpha-D-Glucan glucanohydrolase | starch ⇌ starch + H2O | intracellular | 3.2.1.1 | ECNA114_3504 or ECNA114_3723 | -
MNXR59323_i: 1,4-alpha-D-Glucan:orthophosphate alpha-D-glucosyltransferase | linear maltodextrin + alpha-D-glucose 1-phosphate(2-) ⇌ starch + phosphate | intracellular | 2.4.1.1 | ECNA114_3525 or ECNA114_3538 | -
MNXR61295_i: R09995 | alpha,alpha-trehalose ⇌ starch | intracellular | - | ECNA114_3541 | -
MNXR59801_i: 1,4-alpha-D-Glucan:1,4-alpha-D-glucan 4-alpha-D-glycosyltransferase | maltose ⇌ D-glucopyranose + linear maltodextrin | intracellular | 2.4.1.25 | ECNA114_3524 or ECNA114_0380 | -
MNXR5123_i: alpha,alpha-trehalose glucohydrolase | alpha,alpha-trehalose + H2O ⇌ 2 D-glucopyranose | intracellular | 3.2.1.28 | ECNA114_1340 or ECNA114_3666 | -
MNXR55962_i: alpha,alpha-Trehalose-6-phosphate phosphoglucohydrolase | H2O + alpha,alpha-trehalose 6-phosphate(2-) ⇌ D-glucopyranose + beta-D-glucose 6-phosphate(2-) | intracellular | 3.2.1.122, 3.2.1.93 | ECNA114_4462 | -
MNXR6562_i: beta-D-Glucose 1-phosphate 1,6-phosphomutase | beta-D-glucose 1-phosphate(2-) ⇌ beta-D-glucose 6-phosphate(2-) | intracellular | 5.4.2.6 | ECNA114_1507 or MetaCyc_GI9U_1532_MONOMER | -
MNXR34806_i: sucrose:phosphate alpha-D-glucosyltransferase | sucrose + phosphate ⇌ beta-D-fructofuranose + alpha-D-glucose 1-phosphate(2-) | intracellular | 2.4.1.7 | ECNA114_1499 or MetaCyc_GI9U_1524_MONOMER | -
MNXR35952_i: ATP:D-fructose 6-phosphotransferase | H(+) + ADP + beta-D-fructofuranose 6-phosphate(2-) ⇌ beta-D-fructofuranose + ATP | intracellular | 2.7.1.1, 2.7.1.4 | ECNA114_0371 or ECNA114_2809 or ECNA114_3801 or MetaCyc_GI9U_2868_MONOMER | -
MNXR57585_i: Sucrose 6-phosphate fructohydrolase | H2O + Sucrose 6-phosphate ⇌ beta-D-fructofuranose + alpha-D-glucose 6-phosphate(2-) | intracellular | 3.2.1.26, 3.2.1.- | ECNA114_2812 | -
MNXR14890_i: ATP:alpha-D-glucose 6-phosphotransferase | H(+) + alpha-D-glucose 6-phosphate(2-) + ADP ⇌ ATP + alpha-D-glucose | intracellular | 2.7.1.1, 2.7.1.2 | ECNA114_2470 | -
MNXR11052_i: sucrose alpha-glucohydrolase | sucrose + H2O ⇌ beta-D-fructofuranose + alpha-D-glucose | intracellular | 3.2.1.20, 3.2.1.21, 3.2.1.22, 3.2.1.26, 3.2.1.48 | ECNA114_0380 or ECNA114_2812 or MetaCyc_GI9U_2871_MONOMER | -
MNXR59493_i: D-Glucoside glucohydrolase | H2O + D-glucoside ⇌ a primary alcohol + alpha-D-glucose | intracellular | 3.2.1.21 | ECNA114_2222 | -
MNXR59258_i: beta-D-glucuronoside glucuronosohydrolase | acceptor beta-D-glucuronoside + H2O ⇌ D-glucopyranuronate + a primary alcohol | intracellular | 3.2.1.31 | ECNA114_1664 | -
MNXR14508_i: maltose glucohydrolase | maltose + H2O ⇌ 2 alpha-D-glucose | intracellular | 3.2.1.20 | ECNA114_0380 or ECNA114_3524 | -
MNXR14892_i: alpha-D-Glucose 6-phosphate phosphohydrolase | H2O + alpha-D-glucose 6-phosphate(2-) ⇌ phosphate + alpha-D-glucose | intracellular | 3.1.3.9 | ECNA114_2470 | -
MNXR35545_i: D-Glucose-1-phosphate:D-glucose-1-phosphate 6-phosphotransferase | alpha-D-glucose 1,6-bisphosphate(4-) + alpha-D-glucose ⇌ 2 alpha-D-glucose 1-phosphate(2-) | intracellular | 2.7.1.41 | ECNA114_1073 | -
MNXR59394_i: UDPglucose:D-glucose-6-phosphate 1-alpha-D-glucosyltransferase | H(+) + UDP + alpha,alpha-trehalose 6-phosphate(2-) ⇌ alpha-D-glucose 6-phosphate(2-) + UDP-D-glucose(2-) | intracellular | 2.4.1.15 | ECNA114_1957 or MetaCyc_GI9U_1987_MONOMER | -
MNXR24865_i: UDP-glucose:NAD+ 6-oxidoreductase | H2O + UDP-D-glucose(2-) + 2 NAD(+) ⇌ 3 H(+) + 2 NADH(2-) + UDP-alpha-D-glucuronate(3-) | intracellular | 1.1.1.22 | ECNA114_0878 or MetaCyc_GI9U_898_MONOMER or MetaCyc_GI9U_4021_MONOMER | -
MNXR59419_i: UDP-glucose:glycogen 4-alpha-D-glucosyltransferase | UDP + Cellulose ⇌ UDP-D-glucose(2-) + Cellulose | intracellular | 2.4.1.12 | ECNA114_3682 | -
MNXR35780_i: 1,4-beta-D-Glucan glucohydrolase | H2O + Cellulose ⇌ beta-D-glucose + Cellulose | intracellular | 3.2.1.21 | ECNA114_2222 | -
MNXR14507_i: cellobiose glucohydrolase | H2O + cellobiose ⇌ 2 beta-D-glucose | intracellular | 3.2.1.21 | ECNA114_2222 | -
MNXR35779_i: 1,4-(1,3;1,4)-beta-D-Glucan 4-glucanohydrolase | H2O + Cellulose ⇌ cellobiose + Cellulose | intracellular | 3.2.1.4, 3.2.1.91 | ECNA114_3680 | -
MNXR35715_i: Pectin pectylhydrolase | H2O + a pectin ⇌ methanol + Pectate | intracellular | 3.1.1.11 | ECNA114_0704 | -
MNXR5121_i: Trehalose-6-phosphate phosphohydrolase | H2O + alpha,alpha-trehalose 6-phosphate(2-) ⇌ alpha,alpha-trehalose + phosphate | intracellular | 3.1.3.12 | ECNA114_1958 or MetaCyc_GI9U_1988_MONOMER | -
MNXR15148_i: R02780 | 2 H(+) + alpha,alpha-trehalose 6-phosphate(2-) + Protein histidine ⇌ alpha,alpha-trehalose + Protein N(pi)-phospho-L-histidine | intracellular | 2.7.1.69 | ECNA114_2494 or ECNA114_4463 | -
MNXR15560_i: Protein-N(pai)-phosphohistidine:sugar N(pai)-phosphotransferase | 2 H(+) + maltose 6'-phosphate(2-) + Protein histidine ⇌ maltose + Protein N(pi)-phospho-L-histidine | intracellular | 2.7.1.69 | ECNA114_1668 or ECNA114_2494 or ECNA114_2874 | -